One subsystem of EMBL GEMs Blattabacterium sp Cryptocercus punctulatus str Cpu, a genome-scale metabolic model of Blattabacterium sp Cryptocercus punctulatus str Cpu: 14 reactions and 5 genes.
The model file names no subsystems; reactions are grouped by the subsystem or pathway that their identifiers have in BiGG, VMH, KEGG or MetaCyc, so a group may be only a fragment of its pathway.

1. Alcohol dehydrogenase (glycerol), EC 1.1.1.72
   D-Glyceraldehyde + H+ + NADH <=> Glycerol + NAD+  (cytosol)

2. Glycerol kinase, EC 2.7.1.30
   ATP + Glycerol => ADP + Glycerol 3-phosphate + H+  (cytosol)
   Genes: WP_014246356.1

3. L-fucose isomerase, EC 5.3.1.3
   D Arabinose <=> D-Ribulose  (cytosol)
   Genes: WP_014246103.1

4. 6-phospho-beta-glucosidase
   H2O + 6pgg c => D-Glucose 6-phosphate + D-Glucose  (cytosol)

5. Phosphoglucomutase, EC 5.4.2.5
   D-Glucose 1-phosphate <=> D-Glucose 6-phosphate  (cytosol)
   Genes: WP_014246164.1

6. Xylose isomerase, EC 5.3.1.5
   D-Glucose <=> D-Fructose  (cytosol)

7. Hexokinase (D-fructose:ATP), EC 2.7.1.4
   ATP + D-Fructose => ADP + D-Fructose 6-phosphate + H+  (cytosol)

8. Hexokinase (D-mannose:ATP), EC 2.7.1.7
   ATP + D-Mannose => ADP + H+ + D-Mannose 6-phosphate  (cytosol)

9. Phosphomannomutase, EC 5.4.2.8
   D-Mannose 1-phosphate <=> D-Mannose 6-phosphate  (cytosol)
   Genes: WP_014246098.1

10. Hydroxypyruvate isomerase, EC 5.3.1.22
   Hydroxypyruvate <=> 2-Hydroxy-3-oxopropanoate  (cytosol)

11. Tartronate semialdehyde reductase, EC 1.1.1.60
   2-Hydroxy-3-oxopropanoate + H+ + NADH <=> (R)-Glycerate + NAD+  (cytosol)

12. Hydroxypyruvate reductase (NADH), EC 1.1.1.81
   H+ + Hydroxypyruvate + NADH => (R)-Glycerate + NAD+  (cytosol)
   Genes: WP_014246207.1

13. Pyruvate synthase
   2-Oxobutanoate + CoA + Ferredoxin (oxidized form 4:2) <=> CO2 + H+ + Propanoyl-CoA + Ferredoxin (reduced form 4:2)  (cytosol)

14. UDPglucose--hexose-1-phosphate uridylyltransferase, EC 2.7.7.12
   Alpha-D-Galactose 1-phosphate + UDPglucose <=> D-Glucose 1-phosphate + UDPgalactose  (cytosol)

Genes: WP_014246103.1, WP_014246356.1, WP_014246207.1, WP_014246164.1, WP_014246098.1

Subsystem: Alternate Carbon Metabolism